Cardiolipin Biosynthesis CL(a-13:0/i-17:0/i-12:0/i-21:0)[rac] (SMP0520448)

Organism: Mus musculus
Category: Metabolite Pathway / Metabolic

Description:
Cardiolipin (CL) is an important component of the inner mitochondrial membrane where it constitutes about 20% of the total lipid composition. It is essential for the optimal function of numerous enzymes that are involved in mitochondrial energy metabolism (Wikipedia). Cardiolipin biosynthesis occurs mainly in the mitochondria, but there also exists an alternative synthesis route for CDP-diacylglycerol that takes place in the endoplasmic reticulum. This second route may supplement this pathway. All membrane-localized enzymes are coloured dark green in the image. First, dihydroxyacetone phosphate (or glycerone phosphate) from glycolysis is used by the cytosolic enzyme glycerol-3-phosphate dehydrogenase [NAD(+)] to synthesize sn-glycerol 3-phosphate. Second, the mitochondrial outer membrane enzyme glycerol-3-phosphate acyltransferase esterifies an acyl-group to the sn-1 position of sn-glycerol 3-phosphate to form 1-acyl-sn-glycerol 3-phosphate (lysophosphatidic acid or LPA). Third, the enzyme 1-acyl-sn-glycerol-3-phosphate acyltransferase converts LPA into phosphatidic acid (PA or 1,2-diacyl-sn-glycerol 3-phosphate) by esterifying an acyl-group to the sn-2 position of the glycerol backbone. PA is then transferred to the inner mitochondrial membrane to continue cardiolipin synthesis. Fourth, magnesium-dependent phosphatidate cytidylyltransferase catalyzes the conversion of PA into CDP-diacylglycerol. Fifth, CDP-diacylglycerol--glycerol-3-phosphate 3-phosphatidyltransferase synthesizes phosphatidylglycerophosphate (PGP). Sixth, phosphatidylglycerophosphatase and protein-tyrosine phosphatase dephosphorylates PGP to form phosphatidylglycerol (PG). Last, cardiolipin synthase catalyzes the synthesis of cardiolipin by transferring a phosphatidyl group from a second CDP-diacylglycerol to PG. It requires a divalent metal cation cofactor.

Reactions among these elements:
1. Dihydroxyacetone phosphate + NADH => Glycerol 3-phosphate + NAD; catalyst: Glycerol-3-phosphate dehydrogenase [NAD(+)], cytoplasmic (Gpd1)
2. Anteisotridecanoyl-CoA + Glycerol 3-phosphate => Coenzyme A + LysoPA(a-13:0/0:0); catalyst: Glycerol-3-phosphate acyltransferase
3. LysoPA(a-13:0/0:0) + Isoheptadecanoyl-CoA => PA(a-13:0/i-17:0) + Coenzyme A; catalyst: 1-Acyl-sn-glycerol-3-phosphate acyltransferase epsilon
4. Cytidine triphosphate + PA(a-13:0/i-17:0) => Pyrophosphate + CDP-DG(a-13:0/i-17:0); catalyst: Phosphatidate cytidylyltransferase 2
5. CDP-DG(a-13:0/i-17:0) + Glycerol 3-phosphate => PGP(a-13:0/i-17:0) + Cytidine monophosphate; catalyst: CDP-diacylglycerol--glycerol-3-phosphate 3-phosphatidyltransferase, mitochondrial

Proteins:
Glycerol-3-phosphate dehydrogenase [NAD(+)], cytoplasmic (Gpd1, P13707); Glycerol-3-phosphate dehydrogenase [NAD(+)], cytoplasmic (Gpd1, Q5DTS5); 1-Acyl-sn-glycerol-3-phosphate acyltransferase epsilon (Agpat5, Q9D1E8); 1-acyl-sn-glycerol-3-phosphate acyltransferase epsilon (Agpat5, Q8CGN6); Phosphatidate cytidylyltransferase 2 (Cds2, Q99L43); Phosphatidate cytidylyltransferase 2 (Cds2, Q6NSU1); CDP-diacylglycerol--glycerol-3-phosphate 3-phosphatidyltransferase, mitochondrial (Pgs1, Q8BHF7); CDP-diacylglycerol--glycerol-3-phosphate 3-phosphatidyltransferase, mitochondrial (Pgs1, Q8R4R7); Phosphatidylglycerophosphatase and protein-tyrosine phosphatase 1 (Ptpmt1, Q66GT5); Phosphatidylglycerophosphatase and protein-tyrosine phosphatase 1 (Ptpmt1, Q9D622); Glycerol-3-phosphate acyltransferase; Cardiolipin synthase

Genes in the diagram:
Gpam, Crls1

Metabolites:
Anteisotridecanoyl-CoA; CDP-DG(a-13:0/i-17:0); CDP-DG(i-12:0/i-21:0); Coenzyme A; Cytidine monophosphate; Cytidine triphosphate; Dihydroxyacetone phosphate; Glycerol 3-phosphate; Hydrogen Ion; Isoheptadecanoyl-CoA; LysoPA(a-13:0/0:0); NAD; NADH; PA(a-13:0/i-17:0); PG(16:0/16:0); PGP(a-13:0/i-17:0); Phosphate; Pyrophosphate; Water

References:
PMID 3027100, PMID 3755721, PMID 3015943, PMID 1721057, PMID 16682971, PMID 16141072